One subsystem of Path2Models BMID000000142235, a genome-scale metabolic model of Escherichia coli (strain B / BL21-DE3): 17 reactions and 27 genes.
The model assigns no subsystems; reactions are grouped by the KEGG pathway of their KEGG reaction, so a group may be only a fragment of its pathway. Arrows are two-way because the pipeline did not curate directions.

1. O3-acetyl-L-serine:hydrogen-sulfide 2-amino-2-carboxyethyltransferase, EC 2.5.1.47, 2.5.1.49, 2.5.1.65, 4.2.99.8
   acetate + L-cysteine zwitterion <=> O-acetyl-L-serine zwitterion + hydrogen sulfide  (intracellular)
   Genes: B21_02275 or B21_02282 or MetaCyc_GIYE_2319_MONOMER or MetaCyc_GIYE_2326_MONOMER
   KEGG R00897

2. acetyl-CoA:L-serine O-acetyltransferase, EC 2.3.1.30
   CoA + O-acetyl-L-serine zwitterion <=> acetyl-CoA(4-) + L-serine  (intracellular)
   Genes: B21_03416 or MetaCyc_GIYE_3486_MONOMER
   KEGG R00586

3. O4-succinyl-L-homoserine:hydrogen sulfide S-(3-amino-3-carboxypropyl)transferase, EC 2.5.1.-, 2.5.1.48, 4.2.99.9
   O-succinyl-L-homoserinate(1-) + hydrogen sulfide <=> homocysteine zwitterion + succinate(2-)  (intracellular)
   Genes: B21_03774
   KEGG R01288

4. Taurine, 2-oxoglutarate:O2 oxidoreductase (sulfite-forming), EC 1.14.11.17
   CO(2) + ammonioacetaldehyde + succinate(2-) + HSO(3)(-) <=> 2-oxoglutarate + taurine + dioxygen  (intracellular)
   Genes: B21_00322 or MetaCyc_GIYE_326_MONOMER
   KEGG R05320

5. alkanesulfonate, reduced-FMN:oxygen oxidoreductase, EC 1.14.14.5
   2 H(+) + H2O + aldehyde + flavin mononucleotide + HSO(3)(-) <=> FMNH2 + dioxygen + an alkanesulfonate  (intracellular)
   Genes: MetaCyc_GIYE_970_MONOMER
   KEGG R07210

6. methanesulfonate,NADH:oxygen oxidoreductase, EC 1.14.13.111
   H2O + formaldehyde + NAD(+) + HSO(3)(-) <=> H(+) + NADH(2-) + methanesulfonate + dioxygen  (intracellular)
   Genes: MetaCyc_GIYE_970_MONOMER
   KEGG R09513

7. hydrogen-sulfide:NADP+ oxidoreductase, EC 1.8.1.2, 1.8.2.2
   3 H2O + 3 NADP(+) + hydrogen sulfide <=> 3 H(+) + 3 NADPH + HSO(3)(-)  (intracellular)
   Genes: B21_02571 or B21_02572 or MetaCyc_GIYE_2622_MONOMER or MetaCyc_GIYE_2623_MONOMER
   KEGG R00858

8. adenosine 3',5'-bisphosphate,sulfite:oxidized-thioredoxin oxidoreductase (3'-phosphoadenosine-5'-phosphosulfate -forming), EC 1.8.4.8
   H(+) + thioredoxin disulfide + adenosine 3',5'-bisphosphate + HSO(3)(-) <=> thioredoxin + 3'-phosphoadenosine-5'-phosphosulfate  (intracellular)
   Genes: B21_02570 or MetaCyc_GIYE_2621_MONOMER
   KEGG R02021

9. ATP:adenylylsulfate 3'-phosphotransferase, EC 2.7.1.25
   H(+) + 3'-phosphoadenosine-5'-phosphosulfate + ADP <=> adenosine 5'-phosphosulfate + ATP  (intracellular)
   Genes: B21_02565 or B21_04049 or MetaCyc_GIYE_2616_MONOMER
   KEGG R00509

10. ATP:sulfate adenylyltransferase, EC 2.7.7.4
   H(+) + ATP + sulfate <=> diphosphate(3-) + adenosine 5'-phosphosulfate  (intracellular)
   Genes: B21_02566 or B21_02567 or MetaCyc_GIYE_2617_MONOMER or MetaCyc_GIYE_2618_MONOMER
   KEGG R00529

11. 3'-Phospho-5'-adenylyl sulfate 3'-phosphohydrolase, EC 3.1.3.7
   H2O + 3'-phosphoadenosine-5'-phosphosulfate <=> adenosine 5'-phosphosulfate + phosphate  (intracellular)
   Genes: B21_04049 or B21_02565
   KEGG R00508

12. ADP:sulfate adenylyltransferase, EC 2.7.7.5
   H(+) + sulfate + ADP <=> adenosine 5'-phosphosulfate + phosphate  (intracellular)
   Genes: B21_02566 or B21_02567
   KEGG R00530

13. Adenylylsulfate sulfohydrolase, EC 3.6.2.1
   H2O + adenosine 5'-phosphosulfate <=> 2 H(+) + AMP + sulfate  (intracellular)
   Genes: B21_02566 or B21_02567
   KEGG R00531

14. Hydrogen-sulfide:ferredoxin oxidoreductase, EC 1.8.7.1
   8 H(+) + 3 reduced ferredoxin + HSO(3)(-) <=> 3 oxidized ferredoxin + 3 H2O + hydrogen sulfide  (intracellular)
   Genes: B21_02571 or B21_02572
   KEGG R00859

15. hydrogen-sulfide:acceptor oxidoreductase, EC 1.8.99.1
   3 H2O + hydrogen sulfide + an oxidized electron acceptor <=> 6 H(+) + AH2 + HSO(3)(-)  (intracellular)
   Genes: B21_02571 or B21_02572
   KEGG R00861

16. thiosulfate:cyanide sulfurtranserase, EC 2.8.1.1
   H(+) + hydrogen cyanide + trioxidosulfanidosulfate(1-) <=> H(+) + isothiocyanic acid + HSO(3)(-)  (intracellular)
   Genes: MetaCyc_GIYE_1742_MONOMER or MetaCyc_GIYE_1319_MONOMER or MetaCyc_GIYE_3296_MONOMER
   KEGG R01931

17. Succinyl-CoA:L-homoserine O-succinyltransferase, EC 2.3.1.46
   CoA + O-succinyl-L-homoserinate(1-) <=> L-homoserine zwitterion + succinyl-CoA(5-)  (intracellular)
   Genes: B21_03845
   KEGG R01777

Subsystem: Sulfur metabolism